Nicotinate and nicotinamide metabolism in Lacticaseibacillus rhamnosus
Subsystem of Lactobacillus rhamnosus strain Lrh6 (Tjmoutinho/Lactobacillus), a genome-scale metabolic model of Lacticaseibacillus rhamnosus. It holds 10 reactions and 9 genes.
The model file names no subsystems; reactions are grouped by the subsystem or pathway that their identifiers have in BiGG, VMH, KEGG or MetaCyc, so a group may be only a fragment of its pathway.

1. N-Ribosylnicotinamide:orthophosphate ribosyltransferase (rxn01646_c), EC 2.4.2.1
   Phosphate + N-Ribosylnicotinamide ⇌ H+ + Nicotinamide + Ribose 1-phosphate  (cytosol)
   Genes: 47715_._153_._peg_._2097

2. Nicotinamide amidohydrolase (rxn00938_c), EC 3.5.1.19, 3.5.1.4
   H2O + Nicotinamide → NH3 + Niacin  (cytosol)
   Genes: 47715_._153_._peg_._1259

3. Nicotinate D-ribonucleoside:orthophosphate ribosyltransferase (rxn01647_c), EC 2.4.2.1
   Phosphate + Nicotinate D-ribonucleoside ⇌ H+ + Niacin + Ribose 1-phosphate  (cytosol)
   Genes: 47715_._153_._peg_._2097

4. Nicotinate D-ribonucleotide:diphosphate phosphoribosyltransferase (rxn01265_c), EC 2.4.2.11
   PPi + Nicotinate ribonucleotide ⇌ PRPP + Niacin  (cytosol)
   Genes: 47715_._153_._peg_._1260 or 47715_._153_._peg_._2616

5. Nicotinate-nucleotide:pyrophosphate phosphoribosyltransferase (carboxylating) (rxn02402_c), EC 2.4.2.19
   H+ + PRPP + Quinolinate → CO2 + PPi + Nicotinate ribonucleotide  (cytosol)
   Genes: 47715_._153_._peg_._1845

6. ATP:nicotinamide-nucleotide adenylyltransferase (rxn02155_c), EC 2.7.7.1, 2.7.7.18
   ATP + Nicotinate ribonucleotide ⇌ PPi + Deamido-NAD  (cytosol)
   Genes: 47715_._153_._peg_._774 or 47715_._153_._peg_._774

7. deamido-NAD+:ammonia ligase (AMP-forming) (rxn00138_c), EC 6.3.1.5, 6.3.5.1
   ATP + NH3 + Deamido-NAD → NAD + PPi + AMP + 2 H+  (cytosol)
   Genes: 47715_._153_._peg_._2614

8. ATP:N-ribosylnicotinamide 5'-phosphotransferase (rxn01671_c), EC 2.7.1.22
   ATP + N-Ribosylnicotinamide ⇌ ADP + H+ + Nicotinamide ribonucleotide  (cytosol)
   Genes: 47715_._153_._peg_._2345

9. ATP:nicotinamide-nucleotide adenylyltransferase (rxn00105_c), EC 2.7.7.1, 2.7.7.18
   ATP + Nicotinamide ribonucleotide ⇌ NAD + PPi  (cytosol)
   Genes: 47715_._153_._peg_._774

10. ATP:NAD+ 2'-phosphotransferase (rxn00077_c), EC 2.7.1.23
   ATP + NAD ⇌ NADP + ADP + H+  (cytosol)
   Genes: 47715_._153_._peg_._551